Cholesterol metabolism in Enterococcus faecium HF50204
Subsystem of AGORA2 Enterococcus faecium HF50204, a genome-scale metabolic model of Enterococcus faecium HF50204, version 2.01. It holds 4 reactions and 4 genes.

reaction | equation | compartment | EC | gene rule | PMID
Dimethylallyltranstransferase | Dimethylallyl diphosphate + Isopentenyl diphosphate -> Geranyl diphosphate + Diphosphate | cytosol | 2.5.1.1 | unknown genes and SSC_RS03865 | -
Geranyltranstransferase | Geranyl diphosphate + Isopentenyl diphosphate -> Farnesyl diphosphate + Diphosphate | cytosol | 2.5.1.10 | unknown genes and SSC_RS03865 | -
Farnesyltranstransferase | Farnesyl diphosphate + Isopentenyl diphosphate -> 2-trans,6-trans,10-trans-geranylgeranyl diphosphate(3-) + Diphosphate | cytosol | 2.5.1.29 | SSC_RS09915 or SSC_RS09910 | -
Farnesyltranstransferase (Trans, Trans, Cis-Geranylgeranyl Diphosphate-Generating) | Farnesyl diphosphate + Isopentenyl diphosphate -> Diphosphate + trans,trans,cis-Geranylgeranyl diphosphate | cytosol | 2.5.1.- | SSC_RS11020 | -